One subsystem of 1238993.3 (emmamglass/PATHGENN), a genome-scale metabolic model of Mycoplasmoides pneumoniae M129-B7: 6 reactions and 5 genes.
The model file names no subsystems; reactions are grouped by the subsystem or pathway that their identifiers have in BiGG, VMH, KEGG or MetaCyc, so a group may be only a fragment of its pathway.
Identifiers like mpn:MPN390 are KEGG genes, often of other species, which seem to stand in for this genome's matching genes.

1. dihydrolipoylprotein:NAD+ oxidoreductase, EC 1.8.1.4
   Dihydrolipolprotein + NAD <=> Lipoylprotein + NADH + H+  (cytosol)
   Genes: mpn:MPN390

2. Creatine amidinohydrolase, EC 3.5.3.3
   Creatine + H2O => Urea + Sarcosine  (cytosol)
   Genes: ptp:RCA23_c24450 or mamo:A6B35_32655

3. 5,10-Methylenetetrahydrofolate:glycine hydroxymethyltransferase, EC 2.1.2.1
   L-Serine + Tetrahydrofolate <=> H2O + Glycine + 5-10-Methylenetetrahydrofolate  (cytosol)
   Genes: mpn:MPN576

4. L-Serine Hydro-Lyase (Adding Hydrogen Sulfide, L-Cysteine-Forming), EC 4.2.1.22
   H2S + L-Serine + H+ <=> H2O + L-Cysteine  (cytosol)

5. ATP:L-aspartate 4-phosphotransferase, EC 2.7.2.4
   ATP + L-Aspartate <=> 4-Phospho-L-aspartate + ADP  (cytosol)

6. Aspartate-Semialdehyde Dehydrogenase, EC 1.2.1.11
   4-Phospho-L-aspartate + NADPH + H+ <=> L-Aspartate4-semialdehyde + NADP + Phosphate  (cytosol)
   Genes: kci:CKCE_0405

Genes: mpn:MPN390, kci:CKCE_0405, ptp:RCA23_c24450, mamo:A6B35_32655, mpn:MPN576

Subsystem: Glycine, serine and threonine metabolism